Brevundimonas-naejangsanensis (paromita98/RECONSTRUCTION-OF-GENOME-SCALE-METABOLIC-MODEL): cholesterol degradation to androstenedione I (cholesterol oxidase)
Organism: Brevundimonas naejangsanensis
41 reactions and 7 genes.

reaction | equation | compartment | EC | gene rule | PMID
rxn00598_c0: Succinyl-CoA:acetyl-CoA C-acyltransferase | CoA + 3-Oxoadipyl-CoA => Acetyl-CoA + Succinyl-CoA | cytosol | 2.3.1.9, 2.3.1.16 | NZ_CP032707_1_1318063_1319265 or NZ_CP032707_1_649730_648540 | -
rxn00676_c0: acetyl-CoA:propanoyl-CoA 2-C-acetyltransferase | Acetyl-CoA + Propionyl-CoA <=> CoA + 2-Methylacetoacetyl-CoA | cytosol | 2.3.1.9, 2.3.1.16 | NZ_CP032707_1_1318063_1319265 or NZ_CP032707_1_649730_648540 | -
rxn00874_c0: butanoyl-CoA:acetyl-CoA C-butanoyltransferase | Acetyl-CoA + Butyryl-CoA <=> CoA + 3-Oxohexanoyl-CoA | cytosol | 2.3.1.9, 2.3.1.16 | NZ_CP032707_1_1318063_1319265 or NZ_CP032707_1_649730_648540 | -
rxn03249_c0: (S)-Hydroxyhexanoyl-CoA:NAD+ oxidoreductase | NAD + (S)-Hydroxyhexanoyl-CoA <=> H+ + NADH + 3-Oxohexanoyl-CoA | cytosol | 1.1.1.35 | NZ_CP032707_1_191874_189739 or NZ_CP032707_1_851666_853837 | -
rxn02680_c0: Octanoyl-CoA:acetyl-CoA C-acyltransferase | Acetyl-CoA + Octanoyl-CoA <=> CoA + 3-Oxodecanoyl-CoA | cytosol | 2.3.1.9, 2.3.1.16 | NZ_CP032707_1_1318063_1319265 or NZ_CP032707_1_649730_648540 | -
rxn03244_c0: (S)-Hydroxydecanoyl-CoA:NAD+ oxidoreductase | NAD + (S)-Hydroxydecanoyl-CoA <=> H+ + NADH + 3-Oxodecanoyl-CoA | cytosol | 1.1.1.35 | NZ_CP032707_1_191874_189739 or NZ_CP032707_1_851666_853837 | -
rxn02804_c0: myristoyl-CoA:acetylCoA C-myristoyltransferase | Acetyl-CoA + Myristoyl-CoA <=> CoA + 3-Oxopalmitoyl-CoA | cytosol | 2.3.1.9, 2.3.1.16 | NZ_CP032707_1_1318063_1319265 or NZ_CP032707_1_649730_648540 | -
rxn03239_c0: (S)-3-Hydroxyhexadecanoyl-CoA:NAD+ oxidoreductase | NAD + (S)-3-Hydroxyhexadecanoyl-CoA <=> H+ + NADH + 3-Oxopalmitoyl-CoA | cytosol | 1.1.1.35 | NZ_CP032707_1_191874_189739 or NZ_CP032707_1_851666_853837 | -
rxn03243_c0: Decanoyl-CoA:acetyl-CoA C-acyltransferase | Acetyl-CoA + Decanoyl-CoA <=> CoA + 3-Oxododecanoyl-CoA | cytosol | 2.3.1.9, 2.3.1.16 | NZ_CP032707_1_1318063_1319265 or NZ_CP032707_1_649730_648540 | -
rxn03242_c0: (S)-3-Hydroxydodecanoyl-CoA:NAD+ oxidoreductase | NAD + (S)-3-Hydroxydodecanoyl-CoA <=> H+ + NADH + 3-Oxododecanoyl-CoA | cytosol | 1.1.1.35 | NZ_CP032707_1_191874_189739 or NZ_CP032707_1_851666_853837 | -
rxn03248_c0: Hexanoyl-CoA:acetyl-CoA C-acyltransferase | Acetyl-CoA + Hexanoyl-CoA <=> CoA + 3-Oxooctanoyl-CoA | cytosol | 2.3.1.9, 2.3.1.16 | NZ_CP032707_1_1318063_1319265 or NZ_CP032707_1_649730_648540 | -
rxn03246_c0: (S)-Hydroxyoctanoyl-CoA:NAD+ oxidoreductase | NAD + (S)-Hydroxyoctanoyl-CoA <=> H+ + NADH + 3-Oxooctanoyl-CoA | cytosol | 1.1.1.35 | NZ_CP032707_1_191874_189739 or NZ_CP032707_1_851666_853837 | -
rxn03796_c0: rxn03796 | CoA + Benzoyl acetyl-CoA <=> H+ + Acetyl-CoA + Benzoyl-CoA | cytosol | 2.3.1.9, 2.3.1.16 | NZ_CP032707_1_1318063_1319265 or NZ_CP032707_1_649730_648540 | -
rxn05831_c0: Acyl-CoA:acetyl-CoA C-acyltransferase | Acetyl-CoA + Acyl-CoA <=> CoA + 3-Oxoacyl-CoA | cytosol | 2.3.1.9, 2.3.1.16 | NZ_CP032707_1_1318063_1319265 or NZ_CP032707_1_649730_648540 | -
rxn06037_c0: (3S)-3-Hydroxyacyl-CoA:NAD+ oxidoreductase | NAD + (S)-3-Hydroxyacyl-CoA <=> H+ + NADH + 3-Oxoacyl-CoA | cytosol | 1.1.1.35 | NZ_CP032707_1_191874_189739 or NZ_CP032707_1_851666_853837 | -
rxn06510_c0: Lauroyl-CoA:acetyl-CoA C-acyltransferase | Acetyl-CoA + Lauroyl-CoA <=> CoA + 3-Oxotetradecanoyl-CoA | cytosol | 2.3.1.9, 2.3.1.16 | NZ_CP032707_1_1318063_1319265 or NZ_CP032707_1_649730_648540 | -
rxn06777_c0: (S)-3-Hydroxytetradecanoyl-CoA:NAD+ oxidoreductase | H+ + NADH + 3-Oxotetradecanoyl-CoA => NAD + (S)-3-Hydroxytetradecanoyl-CoA | cytosol | 1.1.1.35 | NZ_CP032707_1_191874_189739 or NZ_CP032707_1_851666_853837 | -
rxn07681_c0: rxn07681 | Acetyl-CoA + OPC6-CoA <=> CoA + 3-Oxo-OPC8-CoA | cytosol | 2.3.1.9, 2.3.1.16 | NZ_CP032707_1_1318063_1319265 or NZ_CP032707_1_649730_648540 | -
rxn07680_c0: rxn07680 | NAD + 3-Hydroxy-OPC8-CoA <=> H+ + NADH + 3-Oxo-OPC8-CoA | cytosol | 1.1.1.35 | NZ_CP032707_1_191874_189739 or NZ_CP032707_1_851666_853837 | -
rxn07685_c0: rxn07685 | Acetyl-CoA + OPC4-CoA <=> CoA + 3-Oxo-OPC6-CoA | cytosol | 2.3.1.9, 2.3.1.16 | NZ_CP032707_1_1318063_1319265 or NZ_CP032707_1_649730_648540 | -
rxn07684_c0: rxn07684 | NAD + 3-Hydroxy-OPC6-CoA <=> H+ + NADH + 3-Oxo-OPC6-CoA | cytosol | 1.1.1.35 | NZ_CP032707_1_191874_189739 or NZ_CP032707_1_851666_853837 | -
rxn07689_c0: rxn07689 | Acetyl-CoA + (+)-7-Isojasmonic acid CoA <=> CoA + 3-Oxo-OPC4-CoA | cytosol | 2.3.1.9, 2.3.1.16 | NZ_CP032707_1_1318063_1319265 or NZ_CP032707_1_649730_648540 | -
rxn07688_c0: rxn07688 | NAD + 3-Hydroxy-OPC4-CoA <=> H+ + NADH + 3-Oxo-OPC4-CoA | cytosol | 1.1.1.35 | NZ_CP032707_1_191874_189739 or NZ_CP032707_1_851666_853837 | -
rxn07727_c0: rxn07727 | Acetyl-CoA + (4Z,7Z,10Z,13Z,16Z,19Z)-Docosahexaenoyl-CoA <=> CoA + (6Z,9Z,12Z,15Z,18Z,21Z)-3-Oxotetracosahexa-6,9,12,15,18,21-enoyl-CoA | cytosol | 2.3.1.9, 2.3.1.16 | NZ_CP032707_1_1318063_1319265 or NZ_CP032707_1_649730_648540 | -
rxn07743_c0: rxn07743 | Acetyl-CoA + (4Z,7Z,10Z,13Z,16Z)-Docosapentaenoyl-CoA <=> CoA + (6Z,9Z,12Z,15Z,18Z)-3-Oxotetracosapenta-6,9,12,15,18-enoyl-CoA | cytosol | 2.3.1.9, 2.3.1.16 | NZ_CP032707_1_1318063_1319265 or NZ_CP032707_1_649730_648540 | -
rxn07880_c0: 7-methyl-3-oxo-6-octenoyl-CoA:acetyl-CoA C-acyltransferase | CoA + 7-Methyl-3-oxo-6-octenoyl-CoA <=> Acetyl-CoA + 5-Methylhex-4-enoyl-CoA | cytosol | 2.3.1.9, 2.3.1.16 | NZ_CP032707_1_1318063_1319265 or NZ_CP032707_1_649730_648540 | -
rxn07884_c0: 3-methylcrotonyl-CoA:acetyl-CoA C-acyltransferase | CoA + 5-Methyl-3-oxo-4-hexenoyl-CoA <=> H+ + Acetyl-CoA + Dimethylacryloyl-CoA | cytosol | 2.3.1.9, 2.3.1.16 | NZ_CP032707_1_1318063_1319265 or NZ_CP032707_1_649730_648540 | -
rxn01451_c0: (S)-3-Hydroxybutanoyl-CoA:NAD+ oxidoreductase | NAD + (S)-3-Hydroxybutyryl-CoA <=> H+ + NADH + Acetoacetyl-CoA | cytosol | 1.1.1.35 | NZ_CP032707_1_191874_189739 or NZ_CP032707_1_851666_853837 | -
rxn03287_c0: 3alpha,7alpha,24-trihydroxy-5beta-cholestanoyl-CoA:NAD+ oxidoreductase | NAD + 3alpha,7alpha,24-Trihydroxy-5beta-cholestanoyl-CoA <=> H+ + NADH + 3alpha,7alpha-Dihydroxy-5beta-24-oxocholestanoyl-CoA | cytosol | 1.1.1.35 | NZ_CP032707_1_191874_189739 or NZ_CP032707_1_851666_853837 | -
rxn03288_c0: acetyl-CoA C-acyltransferase, putative / 3-ketoacyl-CoA thiolase, putative | CoA + 3alpha,7alpha-Dihydroxy-5beta-24-oxocholestanoyl-CoA => Propionyl-CoA + Chenodeoxyglycocholoyl-CoA | cytosol | 2.3.1.9, 2.3.1.16 | NZ_CP032707_1_1318063_1319265 or NZ_CP032707_1_649730_648540 | -
rxn02639_c0: 3alpha,7alpha,12alpha-trihydroxy-5beta-cholanoyl-CoA:propanoyl-CoA C-acyltransferase | Propionyl-CoA + Choloyl-CoA <=> CoA + 3alpha,7alpha,12alpha-Trihydroxy-5beta-24-oxocholestanoyl-CoA | cytosol | 2.3.1.176, 2.3.1.154 | NZ_CP032707_1_193216_192020 or NZ_CP032707_1_850440_851642 | -
rxn03289_c0: 3alpha,7alpha,12alpha,24-tetrahydroxy-5beta-cholestanoyl-CoA:NAD+ oxidoreductase | NAD + 3alpha,7alpha,12alpha,24-Tetrahydroxy-5beta-cholestanoyl-CoA <=> H+ + NADH + 3alpha,7alpha,12alpha-Trihydroxy-5beta-24-oxocholestanoyl-CoA | cytosol | 1.1.1.35 | NZ_CP032707_1_191874_189739 or NZ_CP032707_1_851666_853837 | -
rxn15495_c0: 3alpha,7alpha,12alpha,24-tetrahydroxy-5beta-cholestanoyl-CoA:NAD+ oxidoreductase | NAD + (24R,25R)-3alpha,7alpha,12alpha,24-Tetrahydroxy-5beta-cholestan-26- oyl-CoA <=> H+ + NADH + 3alpha,7alpha,12alpha-Trihydroxy-5beta-24-oxocholestanoyl-CoA | cytosol | 1.1.1.35 | NZ_CP032707_1_191874_189739 or NZ_CP032707_1_851666_853837 | -
rxn03636_c0: 4,8,12-Trimethyltridecanoyl-CoA:propanoyl-CoA C2-4,8,12-trimethyltridecanoyltransferase | Propionyl-CoA + 4,8,12-Trimethyltridecanoyl-CoA <=> CoA + 3-Oxopristanoyl-CoA | cytosol | 2.3.1.176, 2.3.1.154 | NZ_CP032707_1_193216_192020 or NZ_CP032707_1_850440_851642 | -
rxn14138_c0: Propanoyl-CoA:acetyl-CoA C-acyltransferase | Propionyl-CoA + Chenodeoxycholoyl-CoA <=> CoA + 3alpha,7alpha-Dihydroxy-5beta-24-oxocholestanoyl-CoA | cytosol | 2.3.1.176, 2.3.1.154 | NZ_CP032707_1_193216_192020 or NZ_CP032707_1_850440_851642 | -
rxn03860_c0: (3S)-3-Hydroxyacyl-CoA:NAD+ oxidoreductase | NAD + (Hydroxymethylphenyl)succinyl-CoA <=> H+ + NADH + Benzoylsuccinyl-CoA | cytosol | 1.1.1.35 | NZ_CP032707_1_191874_189739 or NZ_CP032707_1_851666_853837 | -
rxn04750_c0: (S)-3-hydroxyacyl-CoA:NAD+ oxidoreductase | H+ + NADH + 3-Oxoadipyl-CoA => NAD + (3S)-3-Hydroxyadipyl-CoA | cytosol | 1.1.1.35 | NZ_CP032707_1_191874_189739 or NZ_CP032707_1_851666_853837 | -
rxn07883_c0: 3-hydroxy-5-methylhex-4-enoyl-CoA:NAD+ oxidoreductase | NAD + 3-Hydroxy-5-methylhex-4-enoyl-CoA <=> H+ + NADH + 5-Methyl-3-oxo-4-hexenoyl-CoA | cytosol | 1.1.1.35 | NZ_CP032707_1_191874_189739 or NZ_CP032707_1_851666_853837 | -
rxn08700_c0: 3-hydroxyacyl-CoA dehydrogenase (3-oxooctadecanoyl-CoA) | NAD + (S)-3-Hydroxyoctadecanoyl-CoA => H+ + NADH + 3-Oxostearoyl-CoA | cytosol | 1.1.1.35 | NZ_CP032707_1_191874_189739 or NZ_CP032707_1_851666_853837 | -
rxn08767_c0: 3-ketoacyl-CoA thiolase | CoA + 3-Oxostearoyl-CoA => H+ + Acetyl-CoA + Palmitoyl-CoA | cytosol | 2.3.1.9, 2.3.1.16 | NZ_CP032707_1_1318063_1319265 or NZ_CP032707_1_649730_648540 | -
rxn15510_c0: 3-Hydroxy-2-methylpropanoate:NAD+ oxidoreductase | NAD + (2R)-3-hydroxy-2-methylpropanoate <=> H+ + NADH + (2S)-2-methyl-3-oxopropanoate | cytosol | 1.1.1.35 | NZ_CP032707_1_191874_189739 or NZ_CP032707_1_851666_853837 or NZ_CP032707_1_2807763_2806885 | -

Genes: NZ_CP032707_1_1318063_1319265, NZ_CP032707_1_649730_648540, NZ_CP032707_1_191874_189739, NZ_CP032707_1_851666_853837, NZ_CP032707_1_193216_192020, NZ_CP032707_1_850440_851642, NZ_CP032707_1_2807763_2806885